PlantCoreMetabolism v2.0.0 (sshameer/Sorghum): NAD/NADHphosphorylationanddephosphorylation
Organism: an organism or community that the file does not name
4 reactions.

1. NADH-DEHYDROG-A-RXN:NADH dehydrogenase (ubiquinone), EC 1.6.5.3
   5 H+ [mitochondrion] + UBIQUINONE [mitochondrion innermembrane interacting with cristal space] + NADH [mitochondrion] => NAD [mitochondrion] + 4 H+ [mitochondrial intermembrane space] + UBIQUINOL [mitochondrion innermembrane interacting with cristal space]

2. NADH-DEHYDROG-A-RXN:NADH dehydrogenase (ubiquinone), EC 1.6.5.3
   UBIQUINONE [mitochondrion innermembrane interacting with inter membrane space] + NADH [mitochondrion] + 5 H+ [mitochondrion] => 4 H+ [cytoplasm] + NAD [mitochondrion] + UBIQUINOL [mitochondrion innermembrane interacting with inter membrane space]

3. RXN-7703:NIL, EC 3.1.3.-
   H2O + 0.3 H+ + NADP => 0.3 aPi + NAD + 0.7 Pi  (cytoplasm)

4. NADH-KINASE-RXN:NIL, EC 2.7.1.86
   0.35 aATP + NADH + 0.65 ATP => NADPH + 0.5 ADP + 0.85 H+ + 0.5 aADP  (cytoplasm)